Fluorobenzoate degradation in Burkholderia pseudomallei BPC006
Subsystem of Path2Models BMID000000142601, a genome-scale metabolic model of Burkholderia pseudomallei BPC006. It holds 13 reactions and 8 genes.
The model assigns no subsystems; reactions are grouped by the KEGG pathway of their KEGG reaction, so a group may be only a fragment of its pathway. Arrows are two-way because the pipeline did not curate directions.

1. 5-fluoromuconolactone lactonohydrolase (MNXR60664_i), EC 3.1.1.45
   H2O + 5-Fluoromuconolactone <=> 2 H(+) + maleylacetate + fluoride  (intracellular)
   Genes: BPC006_I3955 or BPC006_II2366
   KEGG R08120

2. 4-fluoromuconolactone lactonohydrolase (MNXR60665_i), EC 3.1.1.45
   H2O + 4-Fluoromuconolactone <=> 2 H(+) + maleylacetate + fluoride  (intracellular)
   Genes: BPC006_I3955 or BPC006_II2366
   KEGG R08121

3. 3-fluorocatechol:oxygen 1,2-oxidoreductase (MNXR17853_i), EC 1.13.11.1
   2 H(+) + 2-fluoromuconate <=> dioxygen + 3-fluorocatechol  (intracellular)
   Genes: BPC006_II2529
   KEGG R08114

4. 3-fluorocyclohexadiene-cis,cis-1,2-diol-1-carboxylate:NAD+oxidoreductase (decarboxylating) (MNXR60658_i), EC 1.3.1.25
   H(+) + NAD(+) + 3-Fluorocyclohexadiene-cis,cis-1,2-diol-1-carboxylate <=> H(+) + NADH(2-) + CO(2) + 3-fluorocatechol  (intracellular)
   Genes: BPC006_II2547
   KEGG R08111

5. 4-fluorocyclohexadiene-cis,cis-1,2-diol-1-carboxylate:NAD+oxidoreductase (decarboxylating) (MNXR60660_i), EC 1.3.1.25
   H(+) + NAD(+) + 4-Fluorocyclohexadiene-cis,cis-1,2-diol-1-carboxylate <=> H(+) + NADH(2-) + CO(2) + 4-Fluorocatechol  (intracellular)
   Genes: BPC006_II2547
   KEGG R08113

6. 5-Fluorocyclohexadiene-cis,cis-1,2-diol-1-carboxylate:NAD+oxidoreductase (decarboxylating) (MNXR60659_i), EC 1.3.1.25
   H(+) + NAD(+) + 5-Fluorocyclohexadiene-cis,cis-1,2-diol-1-carboxylate <=> H(+) + NADH(2-) + CO(2) + 4-Fluorocatechol  (intracellular)
   Genes: BPC006_II2547
   KEGG R08112

7. 4-fluorocatechol:oxygen 1,2-oxidoreductase (MNXR44384_i), EC 1.13.11.1
   2 H(+) + 3-Fluoro-cis,cis-muconate <=> dioxygen + 4-Fluorocatechol  (intracellular)
   Genes: BPC006_II2529
   KEGG R08115

8. 3-fluorobenzoate,NADH:oxygen oxidoreductase (1,2-hydroxylating) (MNXR44379_i), EC 1.14.12.10
   H(+) + NADH(2-) + dioxygen + 3-fluorobenzoate <=> NAD(+) + 5-Fluorocyclohexadiene-cis,cis-1,2-diol-1-carboxylate  (intracellular)
   Genes: BPC006_II2544 or BPC006_II2545 or BPC006_II2546
   KEGG R08109

9. 4-fluorobenzoate,NADH:oxygen oxidoreductase (1,2-hydroxylating) (MNXR44380_i), EC 1.14.12.10
   H(+) + NADH(2-) + dioxygen + 4-fluorobenzoate <=> NAD(+) + 4-Fluorocyclohexadiene-cis,cis-1,2-diol-1-carboxylate  (intracellular)
   Genes: BPC006_II2544 or BPC006_II2545 or BPC006_II2546
   KEGG R08110

10. 2-fluorobenzoate,NADH:oxygen oxidoreductase (1,2-hydroxylating) (MNXR44376_i), EC 1.14.12.10
   H(+) + NADH(2-) + dioxygen + 2-fluorobenzoate <=> NAD(+) + 2-Fluorocyclohexadiene-cis,cis-1,2-diol-1-carboxylate  (intracellular)
   Genes: BPC006_II2544 or BPC006_II2545 or BPC006_II2546
   KEGG R08100

11. 2-fluorobenzoate,NADH:oxygen oxidoreductase (1,2-hydroxylating) (MNXR44377_i), EC 1.14.12.10
   H(+) + NADH(2-) + dioxygen + 2-fluorobenzoate <=> NAD(+) + 6-Fluorocyclohexadiene-cis,cis-1,2-diol-1-carboxylate  (intracellular)
   Genes: BPC006_II2544 or BPC006_II2545 or BPC006_II2546
   KEGG R08101

12. 3-fluorobenzoate,NADH:oxygen oxidoreductase (1,2-hydroxylating) (MNXR44378_i), EC 1.14.12.10
   H(+) + NADH(2-) + dioxygen + 3-fluorobenzoate <=> NAD(+) + 3-Fluorocyclohexadiene-cis,cis-1,2-diol-1-carboxylate  (intracellular)
   Genes: BPC006_II2544 or BPC006_II2545 or BPC006_II2546
   KEGG R08108

13. 4-fluoromuconolactone lyase (decyclizing) (MNXR44385_i), EC 5.5.1.1
   H(+) + 3-Fluoro-cis,cis-muconate <=> 4-Fluoromuconolactone  (intracellular)
   Genes: BPC006_II2528
   KEGG R08116